Path2Models BMID000000141507: Reactions with no subsystem (part 2 of 3)
Organism: Sulfolobus islandicus (strain M.16.4 / Kamchatka #3)
366 reactions and 344 genes.

121. MNXR63394_i, EC 2.5.1.-
   diphosphate(3-) + diprenylphlorisobutyrophenone <-> 4-prenylphlorisobutyrophenone + Dimethylallyl diphosphate  (intracellular)
   Genes: MetaCyc_GI01_2081_MONOMER

122. MNXR55114_i, EC 2.4.2.-
   H(+) + 5-phosphoribosyl diphosphate + 4-aminobenzoate <-> diphosphate(3-) + CO(2) + 4-(β-D-ribofuranosyl)aminobenzene-5'-phosphate  (intracellular)
   Genes: MetaCyc_GI01_1837_MONOMER

123. MNXR55232_i
   2-Amino-4-hydroxy-6-hydroxymethyl-7,8-dihydropteridine diphosphate + 4-(β-D-ribofuranosyl)aminobenzene-5'-phosphate <-> 2 H(+) + diphosphate(3-) + 7,8-H2pterin-6-yl-methyl-4-(β-D-ribofuranosyl)aminobenzene 5'-phosphate  (intracellular)
   Genes: MetaCyc_GI01_229_MONOMER

124. MNXR64146_i, EC 6.2.1.-
   diphosphate(3-) + AMP + a (R)-2-hydroxy straight chain 2,3,4-saturated fatty acyl CoA <-> CoA + ATP + a (R)-2-hydroxy straight chain 2,3,4-saturated fatty acid  (intracellular)

125. MNXR61937_i, EC 6.5.1.1
   diphosphate(3-) + AMP + deoxyribonucleotide <-> deoxyribonucleotide + ATP + (deoxynucleotides)(m)  (intracellular)
   Genes: MetaCyc_GI01_2022_MONOMER

126. MNXR63860_i, EC 2.7.7.77
   H(+) + MoO2-molybdopterin cofactor + GTP <-> diphosphate(3-) + Mo(VI)-molybdopterin guanine dinucleotide  (intracellular)
   Genes: MetaCyc_GI01_1501_MONOMER or MetaCyc_GI01_1503_MONOMER

127. MNXR20784_i, EC 6.3.4.5
   H(+) + canavaninosuccinate + diphosphate(3-) + AMP <-> O-ureidohomoserine + ATP + L-aspartate(1-)  (intracellular)
   Genes: MetaCyc_GI01_1536_MONOMER

128. MNXR23556_i, EC 2.1.3.-
   carbamoyl phosphate(2-) + L-canaline <-> O-ureidohomoserine + phosphate  (intracellular)
   Genes: MetaCyc_GI01_1359_MONOMER

129. MNXR24844_i, EC 2.7.7.72
   ATP + a tRNA precursor + 2 CTP(3-) <-> 3 diphosphate(3-) + a tRNA containing a 3' CCA end  (intracellular)
   Genes: MetaCyc_GI01_1193_MONOMER

130. MNXR2041_i, EC 6.2.1.2, 6.2.1.3
   diphosphate(3-) + AMP + octanoyl-CoA(4-) <-> CoA + ATP + octanoate  (intracellular)
   Genes: MetaCyc_GI01_335_MONOMER

131. MNXR1994_i, EC 6.2.1.3
   caprate + CoA + ATP <-> diphosphate(3-) + AMP + decanoyl-CoA  (intracellular)
   Genes: MetaCyc_GI01_335_MONOMER

132. MNXR20777_i, EC 6.5.1.4
   diphosphate(3-) + Cyclic-Phosphate-Terminated-RNAs + AMP <-> 3-Prime-Phosphate-Terminated-RNAs + ATP  (intracellular)
   Genes: MetaCyc_GI01_255_MONOMER

133. diphosphate phosphohydrolase, EC 3.6.1.1
   H(+) + 2 phosphate <-> diphosphate(3-) + H2O  (intracellular)
   Genes: MetaCyc_GI01_204_MONOMER
   KEGG R00004

134. MNXR55353_i, EC 6.2.1.3
   diphosphate(3-) + (Z)-15-tetracosenoyl-CoA + AMP <-> CoA + ATP + nervonate  (intracellular)
   Genes: MetaCyc_GI01_335_MONOMER

135. RXN66-484
   pristanate + CoA + ATP <-> pristanoyl-CoA + diphosphate(3-) + AMP  (intracellular)
   Genes: MetaCyc_GI01_335_MONOMER

136. RXN66-480
   phytenate: C20H37O2 + ATP + CoA <-> phytenoyl-CoA: C41H68N7O17P3S + AMP + diphosphate(3-)  (intracellular)
   Genes: MetaCyc_GI01_335_MONOMER

137. MNXR64149_i, EC 6.2.1.-
   diphosphate(3-) + AMP + a straight chain 2,3,4-saturated fatty acyl CoA <-> CoA + ATP + a straight chain 2,3,4-saturated fatty acid  (intracellular)
   Genes: MetaCyc_GI01_335_MONOMER

138. MNXR64148_i, EC 1.2.1.-
   H2O + fatty aldehyde + NAD(+) <-> 2 H(+) + NADH(2-) + a straight chain 2,3,4-saturated fatty acid  (intracellular)

139. MNXR9877_i, EC 3.6.1.18, 3.6.1.22, 3.6.1.9
   2 H(+) + AMP + NMNH <-> NADH(2-) + H2O  (intracellular)
   Genes: MetaCyc_GI01_234_MONOMER or MetaCyc_GI01_2026_MONOMER

140. RXN66-479
   phytenal: C20H38O + NAD(+) + H2O <-> phytenate: C20H37O2 + NADH(2-) + 2 H(+)  (intracellular)

141. MNXR22320_i, EC 1.1.1.35
   H(+) + NADH(2-) + 3,24-dioxocholest-4-en-26-oyl-CoA <-> NAD(+) + 24-hydroxy-3-oxocholest-4-en-26-oyl-CoA  (intracellular)
   Genes: MetaCyc_GI01_322_MONOMER or MetaCyc_GI01_873_MONOMER or MetaCyc_GI01_1530_MONOMER

142. MNXR19554_i, EC 2.7.1.160
   H2O + nicotinamide + ADP ribose 1'',2''-cyclic phosphate + an uncharged tRNA <-> NAD(+) + a 2'-phospho-[ligated tRNA]  (intracellular)

143. MNXR22324_i, EC 1.1.1.35
   H(+) + NADH(2-) + 3,22-dioxochol-4-en-24-oyl-CoA <-> NAD(+) + 22-hydroxy-3-oxochol-4-en-24-oyl-CoA  (intracellular)
   Genes: MetaCyc_GI01_322_MONOMER or MetaCyc_GI01_873_MONOMER or MetaCyc_GI01_1530_MONOMER

144. MNXR62429_i, EC 1.1.1.35
   H(+) + NADH(2-) + acetoacetyl-CoA <-> (S)-3-hydroxybutanoyl-CoA(4-) + NAD(+)  (intracellular)
   Genes: MetaCyc_GI01_322_MONOMER or MetaCyc_GI01_873_MONOMER or MetaCyc_GI01_1530_MONOMER

145. MNXR61626_i, EC 1.1.1.157
   H(+) + NADPH + acetoacetyl-CoA <-> (S)-3-hydroxybutanoyl-CoA(4-) + NADP(+)  (intracellular)
   Genes: MetaCyc_GI01_2449_MONOMER or MetaCyc_GI01_2528_MONOMER

146. RXN-14023
   glycolaldehyde + H(+) + NADPH <-> ethylene glycol + NADP(+)  (intracellular)
   Genes: MetaCyc_GI01_441_MONOMER or MetaCyc_GI01_1047_MONOMER or MetaCyc_GI01_2250_MONOMER or MetaCyc_GI01_2330_MONOMER

147. MNXR32099_i, EC 1.3.1.54
   H(+) + NADPH + precorrin-6A <-> NADP(+) + precorrin-6B  (intracellular)

148. MNXR62516_i, EC 1.2.1.-
   H(+) + H(+) + apo-4'-lycopenoate + NADPH <-> apo-4'-lycopenal + H2O + NADP(+)  (intracellular)
   Genes: MetaCyc_GI01_441_MONOMER or MetaCyc_GI01_1047_MONOMER or MetaCyc_GI01_2250_MONOMER or MetaCyc_GI01_2330_MONOMER

149. aldehyde:NADP+ oxidoreductase, EC 1.2.1.4, 1.2.1.5
   H2O + aldehyde + NADP(+) <-> 2 H(+) + NADPH + fatty acid anion  (intracellular)
   Genes: MetaCyc_GI01_441_MONOMER or MetaCyc_GI01_1047_MONOMER or MetaCyc_GI01_2250_MONOMER or MetaCyc_GI01_2330_MONOMER
   KEGG R00634

150. Acyl phosphate phosphohydrolase, EC 3.6.1.7
   H(+) + fatty acid anion + phosphate <-> acyl monophosphate + H2O  (intracellular)
   Genes: MetaCyc_GI01_1347_MONOMER
   KEGG R00539

151. Monocarboxylic acid amide amidohydrolase, EC 3.5.1.4
   H2O + monocarboxylic acid amide <-> H(+) + NH4(+) + fatty acid anion  (intracellular)
   Genes: MetaCyc_GI01_376_MONOMER or MetaCyc_GI01_1404_MONOMER or MetaCyc_GI01_1281_MONOMER
   KEGG R03909

152. MNXR61872_i, EC 3.5.1.14
   H2O + an N-acylated aliphatic-L-amino acid <-> fatty acid anion + an aliphatic L-amino acid  (intracellular)
   Genes: MetaCyc_GI01_950_MONOMER

153. Alkanal,reduced-FMN:oxygen oxidoreductase (1-hydroxylating, luminescing), EC 1.14.14.3
   2 H(+) + H2O + hnu + flavin mononucleotide + fatty acid anion <-> FMNH2 + aldehyde + dioxygen  (intracellular)
   Genes: MetaCyc_GI01_510_MONOMER
   KEGG R03536

154. primary_alcohol:NADP+ oxidoreductase, EC 1.1.1.2, 1.1.1.71
   H(+) + aldehyde + NADPH <-> NADP(+) + a primary alcohol  (intracellular)
   Genes: MetaCyc_GI01_306_MONOMER or MetaCyc_GI01_1405_MONOMER
   KEGG R00625, R07328

155. MNXR61891_i, EC 3.2.1.31
   acceptor beta-D-glucuronoside + H2O <-> a primary alcohol + D-glucuronate  (intracellular)
   Genes: MetaCyc_GI01_2404_MONOMER

156. alpha-L-fucoside fucohydrolase, EC 3.2.1.51
   H2O + alpha-L-fucoside <-> L-fucose + a primary alcohol  (intracellular)
   Genes: MetaCyc_GI01_2385_MONOMER
   KEGG R03162

157. MNXR61450_i, EC 1.11.1.15
   [protein]-disulfide + H2O + a primary alcohol <-> alkyl hydroperoxide + 2 peptidyl-cysteine  (intracellular)
   Genes: MetaCyc_GI01_377_MONOMER

158. MNXR63926_i, EC 1.11.1.15
   thioredoxin + alkyl hydroperoxide <-> thioredoxin disulfide + H2O + a primary alcohol  (intracellular)
   Genes: MetaCyc_GI01_377_MONOMER

159. Carboxylic-ester hydrolase, EC 3.1.1.1
   H(+) + fatty acid anion + a primary alcohol <-> carboxylic ester + H2O  (intracellular)
   Genes: MetaCyc_GI01_325_MONOMER or MetaCyc_GI01_328_MONOMER
   KEGG R00630

160. MNXR37387_i, EC 1.1.2.8
   a primary alcohol + 2 an oxidized cytochrome c550 <-> aldehyde + 2 a reduced cytochrome c550  (intracellular)
   Genes: MetaCyc_GI01_306_MONOMER or MetaCyc_GI01_1405_MONOMER

161. alcohol:azurin oxidoreductase, EC 1.1.9.1
   a primary alcohol + an oxidized azurin <-> aldehyde + a reduced azurin  (intracellular)
   Genes: MetaCyc_GI01_306_MONOMER or MetaCyc_GI01_1405_MONOMER
   KEGG R09480

162. MNXR37386_i, EC 1.1.2.7
   2 an oxidized cytochrome cL + a primary alcohol <-> 2 a reduced cytochrome cL + aldehyde  (intracellular)
   Genes: MetaCyc_GI01_306_MONOMER or MetaCyc_GI01_1405_MONOMER

163. MNXR64198_i
   thioredoxin <-> thioredoxin disulfide + 2 e(-)  (intracellular)

164. Reduced ferredoxin:dinitrogen oxidoreductase (ATP-hydrolysing), EC 1.18.6.1
   H2 <-> 2 H(+) + 2 e(-)  (intracellular)
   Genes: MetaCyc_GI01_1213_MONOMER
   KEGG R00067

165. 2'-Deoxyribonucleoside diphosphate:oxidized-thioredoxin 2'-oxidoreductase, EC 1.17.4.1
   thioredoxin + ribonucleoside diphosphate <-> thioredoxin disulfide + H2O + 2'-deoxyribonucleoside diphosphate  (intracellular)
   Genes: MetaCyc_GI01_309_MONOMER or MetaCyc_GI01_1305_MONOMER
   KEGG R04294

166. MNXR61487_i, EC 2.1.1.63
   a DNA containing 6-O-methylguanine + peptidyl-cysteine <-> DNA (without 6-O-methylguanine) + a protein-S-methyl-L-cysteine  (intracellular)
   Genes: MetaCyc_GI01_291_MONOMER or MetaCyc_GI01_1233_MONOMER

167. MNXR63651_i, EC 1.2.1.75
   H(+) + NADPH + malonyl-CoA <-> CoA + 3-oxopropanoate + NADP(+)  (intracellular)
   Genes: MetaCyc_GI01_2868_MONOMER

168. n-alkanal:NADP+ 2-oxidoreductase, EC 1.3.1.74
   H(+) + a 2-alkenal + NADPH <-> an n-alkanal + NADP(+)  (intracellular)
   Genes: MetaCyc_GI01_195_MONOMER or MetaCyc_GI01_2775_MONOMER
   KEGG R07350

169. MNXR3146_i, EC 1.1.1.86
   H(+) + (S)-2-hydroxy-2-ethyl-3-oxobutanoate + NADPH <-> (2R,3R)-2,3-dihydroxy-3-methylpentanoate + NADP(+)  (intracellular)
   Genes: MetaCyc_GI01_970_MONOMER or MetaCyc_GI01_1595_MONOMER

170. methane,NADPH:oxygen oxidoreductase (hydroxylating), EC 1.14.13.25, 1.14.18.3
   H(+) + dioxygen + NADPH + methane <-> methanol + H2O + NADP(+)  (intracellular)
   Genes: MetaCyc_GI01_424_MONOMER or MetaCyc_GI01_429_MONOMER
   KEGG R01143

171. MNXR21002_i, EC 3.1.1.1
   H(+) + methanol + indole-3-acetate <-> methyl indole-3-acetate + H2O  (intracellular)
   Genes: MetaCyc_GI01_325_MONOMER or MetaCyc_GI01_328_MONOMER

172. MNXR62209_i, EC 3.1.1.1
   H2O + methyl (-)-jasmonate <-> H(+) + methanol + jasmonate  (intracellular)
   Genes: MetaCyc_GI01_325_MONOMER or MetaCyc_GI01_328_MONOMER

173. MNXR24752_i, EC 3.1.1.1
   H(+) + methanol + salicylate <-> methyl salicylate + H2O  (intracellular)
   Genes: MetaCyc_GI01_325_MONOMER or MetaCyc_GI01_328_MONOMER

174. MNXR63284_i, EC 1.1.1.36
   H(+) + NADPH + acetoacetyl-CoA <-> (R)-3-hydroxybutanoyl-CoA(4-) + NADP(+)  (intracellular)
   Genes: MetaCyc_GI01_2333_MONOMER

175. MNXR55299_i, EC 1.1.1.302
   H(+) + NADPH + 2,5-diamino-4-hydroxy-6-(5-phosphonatoribosylamino)pyrimidine(3-) <-> NADP(+) + 2,5-diamino-6-(5-phospho-D-ribitylamino)pyrimidin-4(3H)-one  (intracellular)
   Genes: MetaCyc_GI01_529_MONOMER

176. MNXR55300_i, EC 3.5.4.-
   H(+) + H2O + 2,5-diamino-6-(5-phospho-D-ribitylamino)pyrimidin-4(3H)-one <-> 5-amino-6-(5-phospho-D-ribitylamino)uracil + NH4(+)  (intracellular)

177. MNXR24226_i
   H(+) + NH4(+) <-> NH4(+)  (intracellular)

178. MNXR37090_i, EC 6.3.1.14
   ADP + phosphate + diphthamide in eEF-2 <-> diphthine in eEF-2 + NH4(+) + ATP  (intracellular)

179. N-carbamoyl-L-amino acid amidohydrolase, EC 3.5.1.87
   CO(2) + NH4(+) + an L-amino acid <-> N-carbamoyl-L-amino acid + H2O  (intracellular)
   Genes: MetaCyc_GI01_2672_MONOMER
   KEGG R05782

180. pyridoxal 5'-phosphate synthase (glutamine hydrolyzing), EC 4.3.3.6
   H(+) + pyridoxal 5'-phosphate + 4 H2O + phosphate <-> NH4(+) + D-glyceraldehyde 3-phosphate + D-ribose 5-phosphate  (intracellular)
   Genes: MetaCyc_GI01_1599_MONOMER
   KEGG R10088

181. MNXR22555_i, EC 1.2.1.3
   H2O + D-glyceraldehyde 3-phosphate + NAD(+) <-> 2 H(+) + NADH(2-) + 3-phospho-D-glycerate  (intracellular)

182. MNXR22345_i, EC 1.1.1.35
   H(+) + NADH(2-) + 3-[(3aS,4S,5R,7aS)-5-hydroxy-7a-methyl-1-oxo-octahydro-1H-inden-4-yl]-3-oxopropanoyl-CoA <-> NAD(+) + 3-[(3aS,4S,5R,7aS)-5-hydroxy-7a-methyl-1-oxo-octahydro-1H-inden-4-yl]-3-hydroxypropanoyl-CoA  (intracellular)
   Genes: MetaCyc_GI01_322_MONOMER or MetaCyc_GI01_873_MONOMER or MetaCyc_GI01_1530_MONOMER

183. MNXR21331_i, EC 1.1.1.35
   H(+) + NADH(2-) + 4-hydroxybenzoyl-acetyl-CoA <-> 3-(4-hydroxyphenyl)-3-hydroxy-propionyl-CoA + NAD(+)  (intracellular)
   Genes: MetaCyc_GI01_322_MONOMER or MetaCyc_GI01_873_MONOMER or MetaCyc_GI01_1530_MONOMER

184. MNXR21330_i, EC 4.2.1.17
   H2O + 4-coumaroyl-CoA <-> 3-(4-hydroxyphenyl)-3-hydroxy-propionyl-CoA  (intracellular)
   Genes: MetaCyc_GI01_436_MONOMER or MetaCyc_GI01_786_MONOMER or MetaCyc_GI01_889_MONOMER or MetaCyc_GI01_1522_MONOMER or MetaCyc_GI01_2153_MONOMER or MetaCyc_GI01_2763_MONOMER or MetaCyc_GI01_2764_MONOMER

185. MNXR62629_i, EC 1.1.1.35
   H(+) + NADH(2-) + 3-oxohexanoyl-CoA <-> (S)-3-hydroxyhexanoyl-CoA + NAD(+)  (intracellular)
   Genes: MetaCyc_GI01_322_MONOMER or MetaCyc_GI01_873_MONOMER or MetaCyc_GI01_1530_MONOMER

186. MNXR62610_i, EC 1.1.1.35
   H(+) + NADH(2-) + 3-oxodecanoyl-CoA <-> (S)-3-hydroxydecanoyl-CoA + NAD(+)  (intracellular)
   Genes: MetaCyc_GI01_322_MONOMER or MetaCyc_GI01_873_MONOMER or MetaCyc_GI01_1530_MONOMER

187. MNXR61444_i, EC 1.1.1.211, 1.1.1.35
   H(+) + NADH(2-) + 3-oxo-fatty acyl-CoA(4-) <-> a (3S)-3-hydroxyacyl-CoA + NAD(+)  (intracellular)
   Genes: MetaCyc_GI01_322_MONOMER or MetaCyc_GI01_873_MONOMER or MetaCyc_GI01_1530_MONOMER

188. MNXR20333_i, EC 4.2.1.17, 4.2.1.74
   H2O + a trans-2-enoyl-CoA <-> a (3S)-3-hydroxyacyl-CoA  (intracellular)
   Genes: MetaCyc_GI01_436_MONOMER or MetaCyc_GI01_786_MONOMER or MetaCyc_GI01_889_MONOMER or MetaCyc_GI01_1522_MONOMER or MetaCyc_GI01_2153_MONOMER or MetaCyc_GI01_2763_MONOMER or MetaCyc_GI01_2764_MONOMER

189. MNXR22914_i, EC 1.1.1.1
   H(+) + NADH(2-) + 3-methylthiopropanal <-> 3-methylthiopropanol + NAD(+)  (intracellular)
   Genes: MetaCyc_GI01_306_MONOMER or MetaCyc_GI01_1405_MONOMER

190. Secondary_alcohol:NAD+ oxidoreductase, EC 1.1.1.1, 1.1.1.-
   H(+) + NADH(2-) + ketone <-> a secondary alcohol + NAD(+)  (intracellular)
   Genes: MetaCyc_GI01_306_MONOMER or MetaCyc_GI01_1405_MONOMER
   KEGG R00624

191. MNXR21100_i, EC 1.1.1.1
   H(+) + NADH(2-) + 3-methoxy-4-hydroxyphenylglycolaldehyde <-> 3-methoxy-4-hydroxyphenylglycol + NAD(+)  (intracellular)
   Genes: MetaCyc_GI01_306_MONOMER or MetaCyc_GI01_1405_MONOMER

192. RXN66-478
   phytol + NAD(+) <-> phytenal: C20H38O + NADH(2-) + H(+)  (intracellular)
   Genes: MetaCyc_GI01_306_MONOMER or MetaCyc_GI01_1405_MONOMER

193. 3-Methylbutanol:NAD(P) oxidoreductase, EC 1.1.1.1, 1.1.1.265
   H(+) + NADH(2-) + 3-methylbutanal <-> isoamylol + NAD(+)  (intracellular)
   Genes: MetaCyc_GI01_306_MONOMER or MetaCyc_GI01_1405_MONOMER
   KEGG R05685

194. MNXR22689_i, EC 1.1.1.1
   H(+) + NADH(2-) + 3-indoleglycolaldehyde <-> NAD(+) + indole-3-glycol  (intracellular)
   Genes: MetaCyc_GI01_306_MONOMER or MetaCyc_GI01_1405_MONOMER

195. MNXR22890_i, EC 1.1.1.1
   H(+) + NADH(2-) + isobutyraldehyde <-> isobutanol + NAD(+)  (intracellular)
   Genes: MetaCyc_GI01_306_MONOMER or MetaCyc_GI01_1405_MONOMER

196. MNXR22908_i, EC 1.1.1.1
   H(+) + NADH(2-) + 2-methylbutanal <-> 2-methylbutan-1-ol + NAD(+)  (intracellular)
   Genes: MetaCyc_GI01_306_MONOMER or MetaCyc_GI01_1405_MONOMER

197. MNXR21032_i, EC 1.1.1.1
   H(+) + NADH(2-) + (5-hydroxyindol-3-yl)acetaldehyde <-> NAD(+) + 5-hydroxytryptophol  (intracellular)
   Genes: MetaCyc_GI01_306_MONOMER or MetaCyc_GI01_1405_MONOMER

198. [eIF5A-precursor]-deoxyhypusine:NAD+ oxidoreductase, EC 2.5.1.46
   H(+) + NADH(2-) + an [eIF5A-precursor]-N-(4-aminobutylidene)-lysine <-> an [eIF5A-precursor]-deoxyhypusine + NAD(+)  (intracellular)
   Genes: MetaCyc_GI01_1268_MONOMER
   KEGG R07478

199. MNXR19533_i, EC 2.5.1.46
   H(+) + an [eIF5A-precursor]-deoxyhypusine + propane-1,3-diamine <-> spermidine(3+) + an [eIF5A-precursor]-lysine  (intracellular)
   Genes: MetaCyc_GI01_1268_MONOMER

200. MNXR62977_i
   an [eIF5A-precursor]-lysine + a [protein]-N-(4-aminobutylidene)-lysine <-> a [protein]-L-lysine + an [eIF5A-precursor]-N-(4-aminobutylidene)-lysine  (intracellular)
   Genes: MetaCyc_GI01_1268_MONOMER

201. MNXR62976_i
   H(+) + propane-1,3-diamine + a [protein]-N-(4-aminobutylidene)-lysine <-> N-[(E)-4-ammoniobutylidene]propane-1,3-diaminium + a [protein]-L-lysine  (intracellular)
   Genes: MetaCyc_GI01_1268_MONOMER

202. spermidine:NAD+ oxidoreductase, EC 2.5.1.46
   H(+) + NADH(2-) + N-[(E)-4-ammoniobutylidene]propane-1,3-diaminium <-> spermidine(3+) + NAD(+)  (intracellular)
   Genes: MetaCyc_GI01_1268_MONOMER
   KEGG R07477

203. MNXR22552_i, EC 1.1.1.-
   NADH(2-) + CO(2) + D-ribulose 5-phosphate(2-) <-> 6-phosphonatooxy-D-gluconate + NAD(+)  (intracellular)

204. MNXR63378_i
   NADH(2-) + CO(2) + 2-oxobutanoate <-> β-methyl-D-malate + NAD(+)  (intracellular)
   Genes: MetaCyc_GI01_1454_MONOMER

205. MNXR62331_i, EC 1.2.1.27
   H(+) + NADH(2-) + bicarbonate + propanoyl-CoA <-> CoA + H2O + NAD(+) + (S)-methylmalonate semialdehyde  (intracellular)

206. RXN-14056
   (R)-methylmalonate-semialdehyde <-> (S)-methylmalonate semialdehyde  (intracellular)

207. MNXR61443_i, EC 1.1.1.178
   H(+) + NADH(2-) + 2-methylacetoacetyl-CoA(4-) <-> 2-methyl-3-hydroxybutyryl-CoA + NAD(+)  (intracellular)
   Genes: MetaCyc_GI01_2333_MONOMER

208. MNXR64201_i, EC 4.2.1.17
   H2O + 2-methylbut-2-enoyl-CoA <-> 2-methyl-3-hydroxybutyryl-CoA  (intracellular)
   Genes: MetaCyc_GI01_436_MONOMER or MetaCyc_GI01_786_MONOMER or MetaCyc_GI01_889_MONOMER or MetaCyc_GI01_1522_MONOMER or MetaCyc_GI01_2153_MONOMER or MetaCyc_GI01_2763_MONOMER or MetaCyc_GI01_2764_MONOMER

209. L-Histidinol:NAD+ oxidoreductase, EC 1.1.1.23
   3 H(+) + 2 NADH(2-) + L-histidine zwitterion <-> L-histidinol(1+) + H2O + 2 NAD(+)  (intracellular)
   Genes: MetaCyc_GI01_1575_MONOMER
   KEGG R01158

210. (S)-3-methyl-2-oxopentanoate:NAD+ 2-oxidoreductase (CoA-methylbutanoylating), EC 1.2.1.-, 1.2.1.25
   CoA + (S)-3-methyl-2-oxovalerate + NAD(+) <-> NADH(2-) + CO(2) + 2-methylbutanoyl-CoA  (intracellular)
   Genes: MetaCyc_GI01_878_MONOMER
   KEGG R03171

211. MNXR36760_i, EC 1.3.8.5
   an oxidized electron-transfer flavoprotein + 2-methylbutanoyl-CoA <-> a reduced electron-transfer flavoprotein + 2-methylbut-2-enoyl-CoA  (intracellular)

212. MNXR20180_i, EC 1.3.8.1
   crotonoyl-CoA(4-) + a reduced electron-transfer flavoprotein <-> an oxidized electron-transfer flavoprotein + butanoyl-CoA  (intracellular)

213. MNXR37192_i, EC 2.3.1.168
   2-methylbutanoyl-CoA + an [apo BCAA dehydrogenase E2 protein] N6-dihydrolipoyl-L-lysine <-> [lipoamide acyltransferase] N6-S-[2-methylbutanoyl]dihydrolipoyl-L-lysine + CoA  (intracellular)

214. MNXR20554_i, EC 1.2.4.4
   (S)-3-methyl-2-oxovalerate + an [apo BCAA dehydrogenase E2 protein] N6-lipoyl-L-lysine <-> [lipoamide acyltransferase] N6-S-[2-methylbutanoyl]dihydrolipoyl-L-lysine + CO(2)  (intracellular)

215. MNXR22038_i
   H(+) + a reduced hydrogenase 3 + CO(2) <-> an oxidized hydrogenase 3 + formate  (intracellular)
   Genes: MetaCyc_GI01_2557_MONOMER

216. MNXR62576_i
   2 H(+) + a reduced hydrogenase 3 <-> an oxidized hydrogenase 3 + H2  (intracellular)

217. GTP 7,8-8,9-dihydrolase, EC 3.5.4.16
   H2O + GTP <-> H(+) + formate + 7,8-dihydroneopterin 3'-triphosphate(4-)  (intracellular)
   Genes: MetaCyc_GI01_1843_MONOMER
   KEGG R00424

218. MNXR7076_i, EC 4.1.1.68
   H(+) + (3E)-5-oxopent-3-ene-1,2,5-tricarboxylate <-> CO(2) + 2-oxohept-3-enedioate  (intracellular)
   Genes: MetaCyc_GI01_2624_MONOMER

219. MNXR62608_i, EC 4.1.1.32
   CO(2) + phosphoenolpyruvate + IDP <-> ITP(3-) + oxaloacetate  (intracellular)
   Genes: MetaCyc_GI01_69_MONOMER or MetaCyc_GI01_438_MONOMER

220. MNXR37177_i, EC 1.1.5.4
   a quinone + (S)-malate <-> a quinol + oxaloacetate  (intracellular)
   Genes: MetaCyc_GI01_475_MONOMER or MetaCyc_GI01_2800_MONOMER

221. MNXR52452_i, EC 1.1.5.4
   a menaquinol + oxaloacetate <-> a menaquinone + (S)-malate  (intracellular)

222. MNXR52112_i, EC 1.3.5.4
   succinate(2-) + a menaquinone <-> a menaquinol + fumarate(2-)  (intracellular)
   Genes: MetaCyc_GI01_176_MONOMER

223. MNXR22505_i, EC 4.3.2.1
   L-canavanine + fumarate(2-) <-> canavaninosuccinate  (intracellular)
   Genes: MetaCyc_GI01_1535_MONOMER

224. MNXR20228_i, EC 4.1.3.34
   oxaloacetate + a [citrate-lyase] (acetyl form) <-> a [citrate-lyase] (citryl form)  (intracellular)
   Genes: MetaCyc_GI01_483_MONOMER

225. MNXR3069_i, EC 1.1.1.42
   D-threo-isocitrate(3-) + NADP(+) <-> CO(2) + 2-oxoglutarate + NADPH  (intracellular)
   Genes: MetaCyc_GI01_2872_MONOMER

226. MNXR61480_i, EC 1.2.7.3
   CO(2) + 2 reduced ferredoxin + succinyl-CoA <-> CoA + 2 oxidized ferredoxin + 2-oxoglutarate  (intracellular)
   Genes: MetaCyc_GI01_2564_MONOMER

227. MNXR19607_i, EC 1.2.4.2
   2 H(+) + a [2-oxoglutarate dehydrogenase E2 protein] N6-lipoyl-L-lysine + 2-oxoglutarate <-> a [2-oxoglutarate dehydrogenase E2 protein] N6-S-succinyldihydrolipoyl-L-lysine + CO(2)  (intracellular)

228. MNXR63852_i, EC 2.3.1.61
   H(+) + a [2-oxoglutarate dehydrogenase E2 protein] N6-dihydrolipoyl-L-lysine + succinyl-CoA <-> CoA + a [2-oxoglutarate dehydrogenase E2 protein] N6-S-succinyldihydrolipoyl-L-lysine  (intracellular)

229. MNXR24112_i, EC 1.2.4.1
   H(+) + pyruvate + a [pyruvate dehydrogenase E2 protein] N6-lipoyl-L-lysine <-> CO(2) + a [pyruvate dehydrogenase E2 protein] N6-S-acetyldihydrolipoyl-L-lysine  (intracellular)
   Genes: MetaCyc_GI01_388_MONOMER or MetaCyc_GI01_1220_MONOMER

230. MNXR62612_i
   Thiamine diphosphate + a [pyruvate dehydrogenase E2 protein] N6-S-acetyldihydrolipoyl-L-lysine <-> a [pyruvate dehydrogenase E2 protein] N6-lipoyl-L-lysine + 2-Hydroxyethyl-ThPP  (intracellular)
   Genes: MetaCyc_GI01_388_MONOMER or MetaCyc_GI01_1220_MONOMER

231. MNXR24110_i, EC 1.8.1.4
   H(+) + NADH(2-) + a [pyruvate dehydrogenase E2 protein] N6-lipoyl-L-lysine <-> a [pyruvate dehydrogenase E2 protein] N6-dihydrolipoyl-L-lysine + NAD(+)  (intracellular)
   Genes: MetaCyc_GI01_388_MONOMER or MetaCyc_GI01_1220_MONOMER

232. MNXR24111_i, EC 2.3.1.12
   CoA + a [pyruvate dehydrogenase E2 protein] N6-S-acetyldihydrolipoyl-L-lysine <-> a [pyruvate dehydrogenase E2 protein] N6-dihydrolipoyl-L-lysine + acetyl-CoA(4-)  (intracellular)
   Genes: MetaCyc_GI01_388_MONOMER or MetaCyc_GI01_1220_MONOMER

233. MNXR61851_i, EC 2.3.1.9
   CoA + acetoacetyl-CoA <-> 2 acetyl-CoA(4-)  (intracellular)
   Genes: MetaCyc_GI01_194_MONOMER or MetaCyc_GI01_307_MONOMER or MetaCyc_GI01_318_MONOMER or MetaCyc_GI01_722_MONOMER or MetaCyc_GI01_865_MONOMER or MetaCyc_GI01_1627_MONOMER or MetaCyc_GI01_2334_MONOMER or MetaCyc_GI01_2526_MONOMER

234. MNXR61853_i, EC 2.3.1.169
   CoA + a [methyl-Co(III) corrinoid Fe-S protein] + carbon monoxide <-> acetyl-CoA(4-) + a [Co(I) corrinoid Fe-S protein]  (intracellular)
   Genes: MetaCyc_GI01_875_MONOMER or MetaCyc_GI01_2536_MONOMER

235. MNXR20546_i, EC 2.1.1.258
   5-methyltetrahydrofolate(2-) + a [Co(I) corrinoid Fe-S protein] <-> (6S)-5,6,7,8-tetrahydrofolate + a [methyl-Co(III) corrinoid Fe-S protein]  (intracellular)

236. MNXR20390_i, EC 2.1.2.10
   a [glycine-cleavage complex H protein] N6-aminomethyldihydrolipoyl-L-lysine + (6S)-5,6,7,8-tetrahydrofolate <-> a [glycine-cleavage complex H protein] N6-dihydrolipoyl-L-lysine + NH4(+) + (6R)-5,10-methylenetetrahydrofolate  (intracellular)
   Genes: MetaCyc_GI01_1316_MONOMER

237. MNXR23378_i, EC 1.8.1.4
   H(+) + NADH(2-) + a [glycine-cleavage complex H protein] N6-lipoyl-L-lysine <-> a [glycine-cleavage complex H protein] N6-dihydrolipoyl-L-lysine + NAD(+)  (intracellular)
   Genes: MetaCyc_GI01_1316_MONOMER

238. MNXR22918_i, EC 1.8.1.4
   H(+) + NADH(2-) + an [apo BCAA dehydrogenase E2 protein] N6-lipoyl-L-lysine <-> an [apo BCAA dehydrogenase E2 protein] N6-dihydrolipoyl-L-lysine + NAD(+)  (intracellular)

239. MNXR22917_i, EC 1.8.1.4
   H(+) + NADH(2-) + a [2-oxoglutarate dehydrogenase E2 protein] N6-lipoyl-L-lysine <-> a [2-oxoglutarate dehydrogenase E2 protein] N6-dihydrolipoyl-L-lysine + NAD(+)  (intracellular)

240. MNXR37222_i, EC 2.5.1.61
   4 H(+) + H2O + 4 porphobilinogen(1-) <-> 4 H(+) + 4 NH4(+) + hydroxymethylbilane  (intracellular)
   Genes: MetaCyc_GI01_2029_MONOMER

241. MNXR32575_i, EC 4.2.1.75
   H2O + uroporphyrinogen III(8-) <-> hydroxymethylbilane  (intracellular)
   Genes: MetaCyc_GI01_2028_MONOMER

242. MNXR61978_i, EC 2.3.1.48
   acetyl-CoA(4-) + MNXM94345_i <-> an acetylated histone + CoA  (intracellular)
   Genes: MetaCyc_GI01_1723_MONOMER

243. 2-Acetolactate pyruvate-lyase (carboxylating), EC 2.2.1.6
   pyruvate + 2-Hydroxyethyl-ThPP <-> H(+) + 2-acetyllactate + Thiamine diphosphate  (intracellular)
   Genes: M164_RS02080 [M164_0426] or M164_RS07690 [M164_1550] or M164_RS10815 [M164_2154]
   KEGG R03050, R04672

244. MNXR20389_i, EC 1.4.4.2
   glycine + a [glycine-cleavage complex H protein] N6-lipoyl-L-lysine <-> a [glycine-cleavage complex H protein] N6-aminomethyldihydrolipoyl-L-lysine + CO(2)  (intracellular)
   Genes: MetaCyc_GI01_1316_MONOMER or MetaCyc_GI01_1317_MONOMER or MetaCyc_GI01_1318_MONOMER